Cardiolipin Biosynthesis CL(16:0/16:1(9Z)/18:2(9Z,12Z)/16:0) (SMP0027084, PW027961)

Organism: Homo sapiens
Category: Metabolite Pathway / Metabolic

Steps:
1. NADH + Dihydroxyacetone phosphate + Hydrogen Ion => NAD + Glycerol 3-phosphate; catalyst: Glycerol-3-phosphate dehydrogenase [NAD(+)], cytoplasmic (GPD1)
2. Palmityl-CoA + Glycerol 3-phosphate => Coenzyme A + LPA(16:0/0:0); catalyst: Glycerol-3-phosphate acyltransferase 1, mitochondrial (GPAM)
3. LPA(16:0/0:0) + Palmitoleyl-CoA => Coenzyme A + PA(16:0/16:1(9Z)); catalyst: 1-acyl-sn-glycerol-3-phosphate acyltransferase epsilon (AGPAT5)
4. Cytidine triphosphate + PA(16:0/16:1(9Z)) => CDP-DG(16:0/16:1(9Z)) + Pyrophosphate; catalyst: Phosphatidate cytidylyltransferase 2 (CDS2); EC 2.7.7.41
5. CDP-DG(16:0/16:1(9Z)) + Glycerol 3-phosphate => PGP(16:0/16:1(9Z)) + Cytidine monophosphate; catalyst: CDP-diacylglycerol--glycerol-3-phosphate 3-phosphatidyltransferase, mitochondrial (PGS1); EC 2.7.8.5
6. PGP(16:0/16:1(9Z)) + Water => PG(16:0/16:1(9Z)) + Phosphate; catalyst: Phosphatidylglycerophosphatase and protein-tyrosine phosphatase 1 (PTPMT1)
7. PG(16:0/16:1(9Z)) + CDP-DG(18:2(9Z,12Z)/16:0) => Cytidine monophosphate + CL(16:0/16:1(9Z)/18:2(9Z,12Z)/16:0); catalyst: Cardiolipin synthase (CRLS1)

Linked pathways:
Glycolysis via Dihydroxyacetone phosphate

Proteins:
Phosphatidate cytidylyltransferase 2 (CDS2, O95674); Cardiolipin synthase (CRLS1, Q9UJA2); CDP-diacylglycerol--glycerol-3-phosphate 3-phosphatidyltransferase, mitochondrial (PGS1, Q32NB8); Glycerol-3-phosphate acyltransferase 1, mitochondrial (GPAM, Q9HCL2); Glycerol-3-phosphate dehydrogenase [NAD(+)], cytoplasmic (GPD1, P21695); Phosphatidylglycerophosphatase and protein-tyrosine phosphatase 1 (PTPMT1, Q8WUK0); 1-acyl-sn-glycerol-3-phosphate acyltransferase epsilon (AGPAT5, Q9NUQ2)

Metabolites:
CDP-DG(16:0/16:1(9Z)); CDP-DG(18:2(9Z,12Z)/16:0); CL(16:0/16:1(9Z)/18:2(9Z,12Z)/16:0); Coenzyme A; Cytidine monophosphate; Cytidine triphosphate; Dihydroxyacetone phosphate; Glycerol 3-phosphate; Hydrogen Ion; LPA(16:0/0:0); NAD; NADH; PA(16:0/16:1(9Z)); PG(16:0/16:1(9Z)); PGP(16:0/16:1(9Z)); Palmitoleyl-CoA; Palmityl-CoA; Phosphate; Pyrophosphate; Water

Description:
Cardiolipin (CL) is an important component of the inner mitochondrial membrane where it constitutes about 20% of the total lipid composition. It is essential for the optimal function of numerous enzymes that are involved in mitochondrial energy metabolism. (Wikipedia) Cardiolipin biosynthesis occurs mainly in the mitochondria, but there also exists an alternative synthesis route for CDP-diacylglycerol that takes place in the endoplasmic reticulum. This second route may supplement this pathway. All membrane-localized enzymes are coloured dark green in the image. First, dihydroxyacetone phosphate (or glycerone phosphate) from glycolysis is used by the cytosolic enzyme glycerol-3-phosphate dehydrogenase [NAD(+)] to synthesize sn-glycerol 3-phosphate. Second, the mitochondrial outer membrane enzyme glycerol-3-phosphate acyltransferase esterifies an acyl-group to the sn-1 position of sn-glycerol 3-phosphate to form 1-acyl-sn-glycerol 3-phosphate (lysophosphatidic acid or LPA). Third, the enzyme 1-acyl-sn-glycerol-3-phosphate acyltransferase converts LPA into phosphatidic acid (PA or 1,2-diacyl-sn-glycerol 3-phosphate) by esterifying an acyl-group to the sn-2 position of the glycerol backbone. PA is then transferred to the inner mitochondrial membrane to continue cardiolipin synthesis. Fourth, magnesium-dependent phosphatidate cytidylyltransferase catalyzes the conversion of PA into CDP-diacylglycerol. Fifth, CDP-diacylglycerol--glycerol-3-phosphate 3-phosphatidyltransferase synthesizes phosphatidylglycerophosphate (PGP). Sixth, phosphatidylglycerophosphatase and protein-tyrosine phosphatase dephosphorylates PGP to form phosphatidylglycerol (PG). Last, cardiolipin synthase catalyzes the synthesis of cardiolipin by transferring a phosphatidyl group from a second CDP-diacylglycerol to PG. It requires a divalent metal cation cofactor.

References:
PMID 16678169, PMID 21173190, PMID 22409430, PMID 18238778, PMID 16460752, PMID 24549054, PMID 7772607, PMID 14702039, PMID 17974005